One subsystem of Sc_iND750 (matthiaskoenig/cyfluxviz-toolbox), a genome-scale metabolic model of Saccharomyces cerevisiae S288C: 16 reactions and 14 genes.

- L Cystathionine + H2O → L Homocysteine + Ammonium + Pyruvate in the peroxisome. cystathione b lyase peroxisomal (EC 4.4.1.8), encoded by STR3 [YGL184C].
- Acetyl CoA + L Homoserine ⇌ O Acetyl L homoserine + CoA in the cytosol. homoserine O trans acetylase (EC 2.3.1.31), encoded by MET2 [YNL277W].
- O Acetyl L homoserine + Methanethiol → Acetate + H + L Methionine in the cytosol. O acetylhomoserine thiol lyase (EC 4.2.99.10), encoded by MET17 [YLR303W].
- ATP + H2O + L Methionine → S Adenosyl L methionine + Phosphate + Diphosphate in the cytosol. methionine adenosyltransferase (EC 2.5.1.6), encoded by SAM2 [YDR502C] or SAM1 [YLR180W].
- S Adenosyl L methionine + 2 3 Carboxy 3 aminopropyl L histidine → S Adenosyl L homocysteine + 2 3 Carboxy 3 methylammonio propyl L histidine + H in the cytosol. diphthine synthase (EC 2.1.1.98), encoded by DPH5 [YLR172C].
- S Adenosyl L homocysteine + H2O → Adenosine + L Homocysteine in the cytosol. adenosylhomocysteinase (EC 3.3.1.1), encoded by SAH1 [YER043C].
- 5 Methyltetrahydrofolate + L Homocysteine → L Methionine + 5 6 7 8 Tetrahydrofolate in the cytosol. methionine synthase (EC 2.1.1.13), encoded by MET6 [YER091C].
- ATP + L Methionine + tRNA Met R → AMP + L Methionyl tRNA Met + Diphosphate in the cytosol. Methionyl tRNA synthetase (EC 6.1.1.10), encoded by MES1 [YGR264C].
- L Homocysteine + 5 Methyltetrahydropteroyltri L glutamate → Tetrahydropteroyltri L glutamate + L Methionine in the cytosol. 5 methyltetrahydropteroyltriglutamate homocysteine S methyltransferase (EC 2.1.1.14), encoded by MET6 [YER091C].
- O Acetyl L homoserine + Hydrogen sulfide → Acetate + H + L Homocysteine in the cytosol. O acetylhomoserine thiol lyase (EC 4.2.99.8), encoded by MET17 [YLR303W].
- O Acetyl L homoserine + L Cysteine → Acetate + L Cystathionine + H in the cytosol. metb1 (EC 2.5.1.48), encoded by STR2 [YJR130C].
- L Cystathionine + H2O → 2 Oxobutanoate + L Cysteine + Ammonium in the cytosol. cystathionine g lyase (EC 4.4.1.1), encoded by CYS3 [YAL012W].
- H2O + O Succinyl L homoserine ⇌ 2 Oxobutanoate + H + Ammonium + Succinate in the cytosol. O succinylhomoserine lyase elimination reversible (EC 4.2.99.9), encoded by YML082W.
- L Cysteine + O Succinyl L homoserine → L Cystathionine + H + Succinate in the cytosol. O succinylhomoserine lyase L cysteine (EC 4.2.99.9), no gene assigned.
- L Cystathionine + H2O → L Homocysteine + Ammonium + Pyruvate in the cytosol. cystathionine b lyase (EC 4.4.1.8), encoded by IRC7 [YFR055W].
- ATP + L Methionine + tRNA Met R → AMP + L Methionyl tRNA Met + Diphosphate in the mitochondria. methionyl tRNA synthetase mitochondrial (EC 6.1.1.10), encoded by MSM1 [YGR171C].

Genes: SAH1, MET17, CYS3, IRC7, STR3, DPH5, MET2, SAM2, SAM1, STR2, MET6, MES1, MSM1, YML082W

Subsystem: Methionine Metabolism